Nucleotide metabolism - Aeromonas dhakensis
KEGG pathway adh01232
Organism: Aeromonas dhakensis (Prokaryotes > Bacteria > other Gammaproteobacteria > Aeromonas)
Derived from the reference map by orthology, which does not show that the pathway is active here.
Class: Pathway map

Deoxyribonucleotide biosynthesis, ADP/GDP/CDP/UDP => dATP/dGTP/dCTP/dUTP (module M00053, complete in this genome):
1. ADP => dADP. dADP + Thioredoxin disulfide + H2O <=> Thioredoxin + ADP (R02017, EC 1.17.4.1). Catalysed by ribonucleoside-diphosphate reductase alpha chain: CK627_15540, CK627_21855; ribonucleoside-diphosphate reductase beta chain: CK627_15545.
2. dADP <=> dATP. ATP + dADP <=> ADP + dATP (R01137, EC 2.7.4.6). Catalysed by nucleoside-diphosphate kinase: CK627_17245.
3. New starting compound: GDP => dGDP. dGDP + Thioredoxin disulfide + H2O <=> GDP + Thioredoxin (R02019, EC 1.17.4.1). Catalysed by ribonucleoside-diphosphate reductase alpha chain: CK627_15540, CK627_21855; ribonucleoside-diphosphate reductase beta chain: CK627_15545.
4. dGDP <=> dGTP. ATP + dGDP <=> ADP + dGTP (R01857, EC 2.7.4.6). Catalysed by nucleoside-diphosphate kinase: CK627_17245.
5. New starting compound: CDP => dCDP. dCDP + Thioredoxin disulfide + H2O <=> Thioredoxin + CDP (R02024, EC 1.17.4.1). Catalysed by ribonucleoside-diphosphate reductase alpha chain: CK627_15540, CK627_21855; ribonucleoside-diphosphate reductase beta chain: CK627_15545.
6. dCDP <=> dCTP. ATP + dCDP <=> ADP + dCTP (R02326, EC 2.7.4.6). Catalysed by nucleoside-diphosphate kinase: CK627_17245.
7. New starting compound: UDP <=> dUDP. dUDP + Thioredoxin disulfide + H2O <=> Thioredoxin + UDP (R02018, EC 1.17.4.1). Catalysed by ribonucleoside-diphosphate reductase alpha chain: CK627_15540, CK627_21855; ribonucleoside-diphosphate reductase beta chain: CK627_15545.
8. dUDP <=> dUTP. ATP + dUDP <=> ADP + dUTP (R02331, EC 2.7.4.6). Catalysed by nucleoside-diphosphate kinase: CK627_17245.

Pyrimidine deoxyribonucleotide biosynthesis, UDP => dTTP (module M00938, complete in this genome):
1. UDP <=> dUDP. Reaction R02018 (CK627_15540, CK627_21855, CK627_15545), as in step 7 of module M00053.
2. dUDP <=> dUTP. Reaction R02331 (CK627_17245), as in step 8 of module M00053.
3. dUTP => dUMP. dUTP + H2O <=> dUMP + Diphosphate (R02100, EC 3.6.1.23). Catalysed by dUTP diphosphatase: CK627_04550.
4. dUMP => dTMP. dUMP + 5,10-Methylenetetrahydrofolate <=> Dihydrofolate + dTMP (R02101, EC 2.1.1.45). Catalysed by thymidylate synthase: CK627_07185.
5. dTMP => dTDP. ATP + dTMP <=> ADP + dTDP (R02094, EC 2.7.4.9). Catalysed by dTMP kinase: CK627_15045.
6. dTDP <=> dTTP. ATP + dTDP <=> ADP + dTTP (R02093, EC 2.7.4.6). Catalysed by nucleoside-diphosphate kinase: CK627_17245.

Guanine ribonucleotide biosynthesis, IMP => GDP,GTP (module M00050, complete in this genome):
1. IMP => Xanthosine 5'-phosphate. IMP + NAD+ + H2O <=> Xanthosine 5'-phosphate + NADH + H+ (R01130, EC 1.1.1.205). Catalysed by IMP dehydrogenase: CK627_13770.
2. Xanthosine 5'-phosphate => GMP. ATP + Xanthosine 5'-phosphate + Ammonia <=> AMP + Diphosphate + GMP (R01230, EC 6.3.5.2). Catalysed by GMP synthase (glutamine-hydrolysing): CK627_13775. Alternatively: ATP + Xanthosine 5'-phosphate + L-Glutamine + H2O <=> AMP + Diphosphate + GMP + L-Glutamate (R01231, EC 6.3.5.2). Catalysed by GMP synthase (glutamine-hydrolysing): CK627_13775.
3. GMP <=> GDP. ATP + GMP <=> ADP + GDP (R00332, EC 2.7.4.8). Catalysed by guanylate kinase: CK627_03705.
4. GDP <=> GTP. ATP + GDP <=> ADP + GTP (R00330, EC 2.7.4.6). Catalysed by nucleoside-diphosphate kinase: CK627_17245.

Pyrimidine ribonucleotide biosynthesis, UMP => UDP/UTP,CDP/CTP (module M00052, complete in this genome):
1. UMP <=> UDP. ATP + UMP <=> ADP + UDP (R00158, EC 2.7.4.22). Catalysed by uridylate kinase: CK627_20260.
2. UDP <=> UTP. ATP + UDP <=> ADP + UTP (R00156, EC 2.7.4.6). Catalysed by nucleoside-diphosphate kinase: CK627_17245.
3. UTP => CTP. ATP + UTP + Ammonia <=> ADP + Orthophosphate + CTP (R00571, EC 6.3.4.2). Catalysed by CTP synthase: pyrG (CK627_08035). Alternatively: ATP + UTP + L-Glutamine + H2O <=> ADP + Orthophosphate + CTP + L-Glutamate (R00573, EC 6.3.4.2). Catalysed by CTP synthase: pyrG.
4. CTP <=> CDP. ATP + CDP <=> ADP + CTP (R00570, EC 2.7.4.6). Catalysed by nucleoside-diphosphate kinase: CK627_17245.

Adenine ribonucleotide degradation, AMP => Urate (module M00958, complete in this genome):
1. AMP => IMP. Reaction R00181. No gene is listed for this step.
2. IMP => Inosine. IMP + H2O <=> Inosine + Orthophosphate (R01126, EC 3.1.3.5, 3.1.3.-). Catalysed by 5'-nucleotidase: CK627_09990, CK627_16470; 5'-nucleotidase: CK627_12560; 5'/3'-nucleotidase: CK627_08065; 5'-nucleotidase / UDP-sugar diphosphatase: CK627_21190; GMP/IMP 5'-nucleotidase: CK627_06710.
3. From the substrate of step 1: AMP => Adenosine. AMP + H2O <=> Adenosine + Orthophosphate (R00183, EC 3.1.3.5). Catalysed by 5'-nucleotidase: CK627_09990, CK627_16470; 5'-nucleotidase: CK627_12560; 5'/3'-nucleotidase: CK627_08065; 5'-nucleotidase / UDP-sugar diphosphatase: CK627_21190.
4. Adenosine => Inosine. Adenosine + H2O <=> Inosine + Ammonia (R01560, EC 3.5.4.4). Catalysed by adenosine deaminase: CK627_05150; purine-nucleoside/S-methyl-5'-thioadenosine phosphorylase / adenosine deaminase: CK627_02605.
5. Inosine <=> Hypoxanthine. Inosine + Orthophosphate <=> Hypoxanthine + alpha-D-Ribose 1-phosphate (R01863, EC 2.4.2.1). Catalysed by purine-nucleoside phosphorylase: deoD (CK627_00425), deoD (CK627_10730); purine-nucleoside/S-methyl-5'-thioadenosine phosphorylase / adenosine deaminase: CK627_02605; purine/pyrimidine-nucleoside phosphorylase: CK627_14475.
6. Hypoxanthine => Xanthine. Hypoxanthine + NAD+ + H2O <=> Xanthine + NADH + H+ (R01768, EC 1.17.1.4). Catalysed by xanthine dehydrogenase molybdenum-binding subunit: CK627_14665; xanthine dehydrogenase FAD-binding subunit: CK627_14670; xanthine dehydrogenase iron-sulfur-binding subunit: CK627_14675.
7. Xanthine => Urate. Xanthine + NAD+ + H2O <=> Urate + NADH + H+ (R02103, EC 1.17.1.4). Catalysed by xanthine dehydrogenase molybdenum-binding subunit: CK627_14665; xanthine dehydrogenase FAD-binding subunit: CK627_14670; xanthine dehydrogenase iron-sulfur-binding subunit: CK627_14675.

Adenine ribonucleotide biosynthesis, IMP => ADP,ATP (module M00049, complete in this genome):
1. IMP => N6-(1,2-Dicarboxyethyl)-AMP. GTP + IMP + L-Aspartate <=> GDP + Orthophosphate + N6-(1,2-Dicarboxyethyl)-AMP (R01135, EC 6.3.4.4). Catalysed by adenylosuccinate synthase: CK627_10195.
2. N6-(1,2-Dicarboxyethyl)-AMP => AMP. N6-(1,2-Dicarboxyethyl)-AMP <=> Fumarate + AMP (R01083, EC 4.3.2.2). Catalysed by adenylosuccinate lyase: CK627_19090.
3. AMP <=> ADP. ATP + AMP <=> 2 ADP (R00127, EC 2.7.4.3). Catalysed by adenylate kinase: CK627_13565.
4. ADP <=> ATP. ATP + NDP <=> ADP + Nucleoside triphosphate (R00331, EC 2.7.4.6). Catalysed by nucleoside-diphosphate kinase: CK627_17245.

Guanine ribonucleotide degradation, GMP => Urate (module M00959, complete in this genome):
1. GMP => Guanosine. GMP + H2O <=> Guanosine + Orthophosphate (R01227, EC 3.1.3.5, 3.1.3.-). Catalysed by 5'-nucleotidase: CK627_09990, CK627_16470; 5'-nucleotidase: CK627_12560; 5'/3'-nucleotidase: CK627_08065; 5'-nucleotidase / UDP-sugar diphosphatase: CK627_21190; GMP/IMP 5'-nucleotidase: CK627_06710.
2. Guanosine <=> Guanine. Guanosine + Orthophosphate <=> Guanine + alpha-D-Ribose 1-phosphate (R02147, EC 2.4.2.1). Catalysed by purine-nucleoside phosphorylase: deoD; purine-nucleoside/S-methyl-5'-thioadenosine phosphorylase / adenosine deaminase: CK627_02605; purine/pyrimidine-nucleoside phosphorylase: CK627_14475.
3. Guanine => Xanthine. Guanine + H2O <=> Xanthine + Ammonia (R01676, EC 3.5.4.3). Catalysed by guanine deaminase: guaD (CK627_14655), CK627_17910.
4. Xanthine => Urate. Reaction R02103 (CK627_14665, CK627_14670, CK627_14675), as in step 7 of module M00958.

Further reactions:
- AMP => Adenine. AMP + H2O <=> Adenine + D-Ribose 5-phosphate (R00182, EC 3.2.2.4). Catalysed by pyrimidine/purine-5'-nucleotide nucleosidase: CK627_20370.
- Adenine <=> AMP. AMP + Diphosphate <=> Adenine + 5-Phospho-alpha-D-ribose 1-diphosphate (R00190, EC 2.4.2.7). Catalysed by adenine phosphoribosyltransferase: CK627_14825.
- Adenine => Hypoxanthine. Adenine + H2O <=> Hypoxanthine + Ammonia (R01244, EC 3.5.4.2). Catalysed by adenine deaminase: CK627_12565.
- Hypoxanthine => IMP. IMP + Diphosphate <=> Hypoxanthine + 5-Phospho-alpha-D-ribose 1-diphosphate (R01132, EC 2.4.2.8). Catalysed by hypoxanthine phosphoribosyltransferase: hpt (CK627_22175).
- GMP => IMP. IMP + Ammonia + NADP+ <=> GMP + NADPH + H+ (R01134, EC 1.7.1.7). Catalysed by GMP reductase: CK627_09600.
- dGTP => Deoxyguanosine. dGTP + H2O <=> Deoxyguanosine + Triphosphate (R01856, EC 3.1.5.1). Catalysed by dGTPase: CK627_21685.
- dGMP => Deoxyguanosine. dGMP + H2O <=> Deoxyguanosine + Orthophosphate (R01968, EC 3.1.3.5, 3.1.3.89). Catalysed by 5'-nucleotidase: CK627_09990, CK627_16470; 5'-nucleotidase: CK627_12560; 5'/3'-nucleotidase: CK627_08065; 5'-deoxynucleotidase: CK627_13905; 5'-nucleotidase / UDP-sugar diphosphatase: CK627_21190.
- Deoxyguanosine <=> Guanine. Deoxyguanosine + Orthophosphate <=> Guanine + 2-Deoxy-D-ribose 1-phosphate (R01969, EC 2.4.2.1). Catalysed by purine-nucleoside phosphorylase: deoD.
- Guanine => GMP. GMP + Diphosphate <=> Guanine + 5-Phospho-alpha-D-ribose 1-diphosphate (R01229, EC 2.4.2.22, 2.4.2.8). Catalysed by hypoxanthine phosphoribosyltransferase: hpt; xanthine phosphoribosyltransferase: CK627_08640.
- dGMP <=> dGDP. ATP + dGMP <=> ADP + dGDP (R02090, EC 2.7.4.8). Catalysed by guanylate kinase: CK627_03705.
- CMP => Cytosine. CMP + H2O <=> Cytosine + D-Ribose 5-phosphate (R00510, EC 3.2.2.10). Catalysed by pyrimidine/purine-5'-nucleotide nucleosidase: CK627_20370.
- Cytosine => Uracil. Cytosine + H2O <=> Uracil + Ammonia (R00974, EC 3.5.4.1). Catalysed by cytosine/creatinine deaminase: CK627_04145.
- Uracil => UMP. UMP + Diphosphate <=> Uracil + 5-Phospho-alpha-D-ribose 1-diphosphate (R00966, EC 2.4.2.9). Catalysed by uracil phosphoribosyltransferase: CK627_11700.
- UMP => Uridine. UMP + H2O <=> Uridine + Orthophosphate (R00963, EC 3.1.3.5, 3.1.3.-). Catalysed by 5'-nucleotidase: CK627_09990, CK627_16470; 5'-nucleotidase: CK627_12560; 5'/3'-nucleotidase: CK627_08065; pyrimidine 5'-nucleotidase: CK627_15795; 5'-nucleotidase / UDP-sugar diphosphatase: CK627_21190.
- Uridine => UMP. ATP + Uridine <=> ADP + UMP (R00964, EC 2.7.1.48). Catalysed by uridine kinase: CK627_14945.
- UMP => Uracil. UMP + H2O <=> Uracil + D-Ribose 5-phosphate (R12955, EC 3.2.2.10). Catalysed by pyrimidine/purine-5'-nucleotide nucleosidase: CK627_20370.
- Uridine => UMP. GTP + Uridine <=> GDP + UMP (R00968, EC 2.7.1.48). Catalysed by uridine kinase: CK627_14945.
- Uridine => Uracil. Uridine + H2O <=> Uracil + D-Ribose (R01080, EC 3.2.2.3, 3.2.2.8). Catalysed by pyrimidine-specific ribonucleoside hydrolase: CK627_18770.
- Uridine <=> Uracil. Uridine + Orthophosphate <=> Uracil + alpha-D-Ribose 1-phosphate (R01876, EC 2.4.2.2, 2.4.2.3). Catalysed by uridine phosphorylase: CK627_09925, CK627_18780; purine/pyrimidine-nucleoside phosphorylase: CK627_14475.
- CMP => Cytidine. CMP + H2O <=> Cytidine + Orthophosphate (R00511, EC 3.1.3.5, 3.1.3.-). Catalysed by 5'-nucleotidase: CK627_09990, CK627_16470; 5'-nucleotidase: CK627_12560; 5'/3'-nucleotidase: CK627_08065; pyrimidine 5'-nucleotidase: CK627_15795; 5'-nucleotidase / UDP-sugar diphosphatase: CK627_21190.
- Cytidine => CMP. ATP + Cytidine <=> ADP + CMP (R00513, EC 2.7.1.48). Catalysed by uridine kinase: CK627_14945.
- CMP <=> CDP. ATP + CMP <=> ADP + CDP (R00512, EC 2.7.4.25). Catalysed by CMP/dCMP kinase: CK627_16970.
- Cytidine => CMP. GTP + Cytidine <=> GDP + CMP (R00517, EC 2.7.1.48). Catalysed by uridine kinase: CK627_14945.
- Cytidine => Uridine. Cytidine + H2O <=> Uridine + Ammonia (R01878, EC 3.5.4.5). Catalysed by cytidine deaminase: CK627_16540.
- Cytidine => Cytosine. Cytidine + H2O <=> Cytosine + D-Ribose (R02137, EC 3.2.2.8). Catalysed by pyrimidine-specific ribonucleoside hydrolase: CK627_18770.
- Cytidine <=> Cytosine. Cytidine + Orthophosphate <=> Cytosine + alpha-D-Ribose 1-phosphate (R02296, EC 2.4.2.2). Catalysed by purine/pyrimidine-nucleoside phosphorylase: CK627_14475.
- dUMP => dUDP. ATP + dUMP <=> ADP + dUDP (R02098, EC 2.7.4.9). Catalysed by dTMP kinase: CK627_15045.
- dUMP => Deoxyuridine. dUMP + H2O <=> Deoxyuridine + Orthophosphate (R02102, EC 3.1.3.5, 3.1.3.89, 3.1.3.-). Catalysed by 5'-nucleotidase: CK627_09990, CK627_16470; 5'-nucleotidase: CK627_12560; 5'/3'-nucleotidase: CK627_08065; 5'-deoxynucleotidase: CK627_13905; pyrimidine 5'-nucleotidase: CK627_15795; 5'-nucleotidase / UDP-sugar diphosphatase: CK627_21190.
- Deoxyuridine => dUMP. ATP + Deoxyuridine <=> ADP + dUMP (R02099, EC 2.7.1.21). Catalysed by thymidine kinase: CK627_16900.
- dCMP => Deoxycytidine. dCMP + H2O <=> Deoxycytidine + Orthophosphate (R01664, EC 3.1.3.5, 3.1.3.89, 3.1.3.-). Catalysed by 5'-nucleotidase: CK627_09990, CK627_16470; 5'-nucleotidase: CK627_12560; 5'/3'-nucleotidase: CK627_08065; 5'-deoxynucleotidase: CK627_13905; pyrimidine 5'-nucleotidase: CK627_15795; 5'-nucleotidase / UDP-sugar diphosphatase: CK627_21190.
- dCMP <=> dCDP. ATP + dCMP <=> ADP + dCDP (R01665, EC 2.7.4.25). Catalysed by CMP/dCMP kinase: CK627_16970.
- Deoxycytidine => Deoxyuridine. Deoxycytidine + H2O <=> Deoxyuridine + Ammonia (R02485, EC 3.5.4.5). Catalysed by cytidine deaminase: CK627_16540.
- dCTP => dUTP. dCTP + H2O <=> dUTP + Ammonia (R02325, EC 3.5.4.13). Catalysed by dCTP deaminase: CK627_14950.
- dTMP => Thymidine. dTMP + H2O <=> Thymidine + Orthophosphate (R01569, EC 3.1.3.5, 3.1.3.89, 3.1.3.-). Catalysed by 5'-nucleotidase: CK627_09990, CK627_16470; 5'-nucleotidase: CK627_12560; 5'/3'-nucleotidase: CK627_08065; 5'-deoxynucleotidase: CK627_13905; pyrimidine 5'-nucleotidase: CK627_15795; 5'-nucleotidase / UDP-sugar diphosphatase: CK627_21190.
- Thymidine => dTMP. ATP + Thymidine <=> ADP + dTMP (R01567, EC 2.7.1.21). Catalysed by thymidine kinase: CK627_16900.
- dTMP => Thymine. dTMP + H2O <=> Thymine + 2-Deoxy-D-ribose 1-phosphate (R12956, EC 3.2.2.10). Catalysed by pyrimidine/purine-5'-nucleotide nucleosidase: CK627_20370.
- Thymidine <=> Thymine. Thymidine + Orthophosphate <=> Thymine + 2-Deoxy-D-ribose 1-phosphate (R01570, EC 2.4.2.2, 2.4.2.4). Catalysed by thymidine phosphorylase: deoA (CK627_00435); purine/pyrimidine-nucleoside phosphorylase: CK627_14475.
- dTTP => dTMP. dTTP + H2O <=> dTMP + Diphosphate (R11323, EC 3.6.1.9, 3.6.1.-). Catalysed by nucleoside triphosphate diphosphatase: CK627_08030; nucleoside triphosphate pyrophosphatase: CK627_05830.
- Inosine <=> IMP. ATP + Inosine <=> ADP + IMP (R01131, EC 2.7.1.73). Catalysed by inosine kinase: CK627_13580.
- Adenosine <=> Adenine. Adenosine + Orthophosphate <=> Adenine + alpha-D-Ribose 1-phosphate (R01561, EC 2.4.2.1). Catalysed by purine-nucleoside phosphorylase: deoD; purine-nucleoside/S-methyl-5'-thioadenosine phosphorylase / adenosine deaminase: CK627_02605; purine/pyrimidine-nucleoside phosphorylase: CK627_14475.
- Xanthine => Xanthosine 5'-phosphate. Xanthosine 5'-phosphate + Diphosphate <=> Xanthine + 5-Phospho-alpha-D-ribose 1-diphosphate (R02142, EC 2.4.2.22, 2.4.2.8). Catalysed by hypoxanthine phosphoribosyltransferase: hpt; xanthine phosphoribosyltransferase: CK627_08640.
- Xanthosine 5'-phosphate => Xanthosine. Xanthosine 5'-phosphate + H2O <=> Xanthosine + Orthophosphate (R02719, EC 3.1.3.5). Catalysed by 5'-nucleotidase: CK627_09990, CK627_16470; 5'-nucleotidase: CK627_12560; 5'/3'-nucleotidase: CK627_08065; 5'-nucleotidase / UDP-sugar diphosphatase: CK627_21190.
- Xanthosine <=> Xanthine. Xanthosine + Orthophosphate <=> Xanthine + alpha-D-Ribose 1-phosphate (R02297, EC 2.4.2.1). Catalysed by purine-nucleoside phosphorylase: deoD; purine/pyrimidine-nucleoside phosphorylase: CK627_14475.
- ATP => AMP. ATP + H2O <=> AMP + Diphosphate (R00087, EC 3.6.1.9). Catalysed by nucleoside triphosphate diphosphatase: CK627_08030.
- ATP => dATP. ATP + Formate <=> dATP + CO2 + H2O (R11634, EC 1.1.98.6). Catalysed by ribonucleoside-triphosphate reductase (formate): CK627_20010.
- GTP => GMP. GTP + H2O <=> GMP + Diphosphate (R00426, EC 3.6.1.9). Catalysed by nucleoside triphosphate diphosphatase: CK627_08030.
- GTP => dGTP. GTP + Formate <=> dGTP + CO2 + H2O (R11633, EC 1.1.98.6). Catalysed by ribonucleoside-triphosphate reductase (formate): CK627_20010.
- UTP => UMP. UTP + H2O <=> UMP + Diphosphate (R00662, EC 3.6.1.9, 3.6.1.-). Catalysed by nucleoside triphosphate diphosphatase: CK627_08030; nucleoside triphosphate pyrophosphatase: CK627_05830; UTP pyrophosphatase: CK627_16480.
- UTP => dUTP. UTP + Formate <=> dUTP + CO2 + H2O (R11635, EC 1.1.98.6). Catalysed by ribonucleoside-triphosphate reductase (formate): CK627_20010.
- CTP => CMP. CTP + H2O <=> CMP + Diphosphate (R00515, EC 3.6.1.9, 3.6.1.-). Catalysed by nucleoside triphosphate diphosphatase: CK627_08030; nucleoside triphosphate pyrophosphatase: CK627_05830.
- CTP => dCTP. CTP + Formate <=> dCTP + CO2 + H2O (R11636, EC 1.1.98.6). Catalysed by ribonucleoside-triphosphate reductase (formate): CK627_20010.
- Guanosine <=> GMP. ATP + Guanosine <=> ADP + GMP (R01228, EC 2.7.1.73). Catalysed by inosine kinase: CK627_13580.
- XTP => Xanthosine 5'-phosphate. XTP + H2O <=> Xanthosine 5'-phosphate + Diphosphate (R02720, EC 3.6.1.66). Catalysed by XTP/dITP diphosphohydrolase: rdgB (CK627_08220).
- dIDP <=> dITP. ATP + dIDP <=> ADP + dITP (R03530, EC 2.7.4.6). Catalysed by nucleoside-diphosphate kinase: CK627_17245.
- dITP => 2'-Deoxyinosine 5'-phosphate. dITP + H2O <=> 2'-Deoxyinosine 5'-phosphate + Diphosphate (R03531, EC 3.6.1.66). Catalysed by XTP/dITP diphosphohydrolase: rdgB.
- 2'-Deoxyinosine 5'-phosphate => Deoxyinosine. 2'-Deoxyinosine 5'-phosphate + H2O <=> Deoxyinosine + Orthophosphate (R12958, EC 3.1.3.5, 3.1.3.89). Catalysed by 5'-nucleotidase: CK627_09990, CK627_16470; 5'-nucleotidase: CK627_12560; 5'/3'-nucleotidase: CK627_08065; 5'-deoxynucleotidase: CK627_13905; 5'-nucleotidase / UDP-sugar diphosphatase: CK627_21190.
- Deoxyinosine <=> Hypoxanthine. Deoxyinosine + Orthophosphate <=> Hypoxanthine + 2-Deoxy-D-ribose 1-phosphate (R02748, EC 2.4.2.1). Catalysed by purine-nucleoside phosphorylase: deoD.
- IDP <=> ITP. ATP + IDP <=> ADP + ITP (R00722, EC 2.7.4.6). Catalysed by nucleoside-diphosphate kinase: CK627_17245.
- dAMP <=> dADP. ATP + dAMP <=> ADP + dADP (R01547, EC 2.7.4.3). Catalysed by adenylate kinase: CK627_13565.
- dAMP => Deoxyadenosine. dAMP + H2O <=> Deoxyadenosine + Orthophosphate (R02088, EC 3.1.3.5, 3.1.3.89). Catalysed by 5'-nucleotidase: CK627_09990, CK627_16470; 5'-nucleotidase: CK627_12560; 5'/3'-nucleotidase: CK627_08065; 5'-deoxynucleotidase: CK627_13905; 5'-nucleotidase / UDP-sugar diphosphatase: CK627_21190.
- Deoxyadenosine => Deoxyinosine. Deoxyadenosine + H2O <=> Deoxyinosine + Ammonia (R02556, EC 3.5.4.4). Catalysed by adenosine deaminase: CK627_05150.
- Deoxyadenosine <=> Adenine. Deoxyadenosine + Orthophosphate <=> Adenine + 2-Deoxy-D-ribose 1-phosphate (R02557, EC 2.4.2.1). Catalysed by purine-nucleoside phosphorylase: deoD.

Modules complete in this genome:
- Adenine ribonucleotide biosynthesis, IMP => ADP,ATP (M00049)
- Guanine ribonucleotide biosynthesis, IMP => GDP,GTP (M00050)
- Pyrimidine ribonucleotide biosynthesis, UMP => UDP/UTP,CDP/CTP (M00052)
- Deoxyribonucleotide biosynthesis, ADP/GDP/CDP/UDP => dATP/dGTP/dCTP/dUTP (M00053)
- Pyrimidine deoxyribonucleotide biosynthesis, UDP => dTTP (M00938)
- Guanine ribonucleotide degradation, GMP => Urate (M00959)
- Adenine ribonucleotide degradation, AMP => Urate (M00958)
